# Vitamin B6 metabolism - Francisella philomiragia subsp. philomiragia ATCC 25015 O#319L
KEGG pathway fpt00750
Organism: Francisella philomiragia subsp. philomiragia ATCC 25015 O#319L (Prokaryotes > Bacteria > other Gammaproteobacteria > Francisella)
Derived from the reference map by orthology, which does not show that the pathway is active here.
Class: Metabolism > Metabolism of cofactors and vitamins

## Reactions
* 2-Oxo-3-hydroxy-4-phosphobutanoate <=> O-Phospho-4-hydroxy-L-threonine. O-Phospho-4-hydroxy-L-threonine + 2-Oxoglutarate <=> 2-Oxo-3-hydroxy-4-phosphobutanoate + L-Glutamate (R05085, EC 2.6.1.52). Catalysed by phosphoserine aminotransferase: BZ13_159.
* D-Ribose 5-phosphate + D-Glyceraldehyde 3-phosphate + L-Glutamine => Pyridoxal phosphate. D-Ribose 5-phosphate + D-Glyceraldehyde 3-phosphate + L-Glutamine <=> Pyridoxal phosphate + L-Glutamate + 3 H2O + Orthophosphate (R10089, EC 4.3.3.6). Catalysed by pyridoxal 5'-phosphate synthase pdxS subunit: BZ13_1835; pyridoxal 5'-phosphate synthase pdxT subunit: pdxT (BZ13_1836).
* O-Phospho-4-hydroxy-L-threonine => 4-Hydroxy-L-threonine. O-Phospho-4-hydroxy-L-threonine + H2O <=> 4-Hydroxy-L-threonine + Orthophosphate (R05086, EC 4.2.3.1). Catalysed by threonine synthase: thrC (BZ13_1761).
* Pyridoxal => Pyridoxal phosphate. ATP + Pyridoxal <=> ADP + Pyridoxal phosphate (R00174, EC 2.7.1.35). Catalysed by pyridoxine kinase: BZ13_1397.
* Pyridoxine => Pyridoxine phosphate. ATP + Pyridoxine <=> ADP + Pyridoxine phosphate (R01909, EC 2.7.1.35). Catalysed by pyridoxine kinase: BZ13_1397.
* Pyridoxamine => Pyridoxamine phosphate. ATP + Pyridoxamine <=> ADP + Pyridoxamine phosphate (R02493, EC 2.7.1.35). Catalysed by pyridoxine kinase: BZ13_1397.

## Modules complete in this genome
* Pyridoxal phosphate biosynthesis, R5P + glyceraldehyde-3P + glutamine => pyridoxal-P (M00916)
